AGORA2 Streptococcus mitis SK616: Transport, extracellular
Organism: Streptococcus mitis SK616
125 reactions and 106 genes.

1. 1,2 diacylglycerol transport (extracellular to cytoplasm, n-C18:0) (12DGR180ti)
   1,2-Diacyl-sn-glycerol (dioctadecanoyl, n-C18:0) [extracellular space] => 1,2-Diacyl-sn-glycerol (dioctadecanoyl, n-C18:0) [cytosol]

2. Acetaldehyde Reversible Transport (ACALDt)
   Acetaldehyde [extracellular space] <=> Acetaldehyde [cytosol]

3. N-acetylglucosamine transport via proton symport irreversible (ACGAMt2)
   N-acetyl-D-glucosamine [extracellular space] + proton [extracellular space] => N-acetyl-D-glucosamine [cytosol] + proton [cytosol]

4. N-Acetyl-D-glucosamine transport via PEP:Pyr PTS (ACGApts), EC 2.7.1.69
   N-acetyl-D-glucosamine [extracellular space] + Phosphoenolpyruvate [cytosol] => N-acetyl-D-glucosamine 6-phosphate(2-) [cytosol] + Pyruvate [cytosol]
   Genes: unknown genes and HMPREF1045_RS07080

5. acetate transporter (ACtr)
   Acetate [extracellular space] <=> Acetate [cytosol]

6. Adenosylcobalamin transport via ABC system (ADOCBLabc)
   Adenosylcobalamin [extracellular space] + ATP [cytosol] + Water [cytosol] => Adenosylcobalamin [cytosol] + ADP [cytosol] + proton [cytosol] + hydrogenphosphate [cytosol]
   Genes: 1095735.3.441_55.peg or 1095735.3.442_54.peg or 1095735.3.443_56.peg

7. L-alanyl-L-aspartate transport via ABC system (ALAASPabc)
   L-alanyl-L-aspartate [extracellular space] + ATP [cytosol] + Water [cytosol] => ADP [cytosol] + L-alanyl-L-aspartate [cytosol] + proton [cytosol] + hydrogenphosphate [cytosol]
   Genes: HMPREF1045_RS03290 or HMPREF1045_RS03280 or HMPREF1045_RS03285 or (HMPREF1045_RS05970 or HMPREF1045_RS06085 or HMPREF1045_RS03270 or HMPREF1045_RS04685 or HMPREF1045_RS04860 or HMPREF1045_RS12085 or HMPREF1045_RS06830)

8. L-alanyl-L-glutamine transport via ABC system (ALAGLNabc)
   L-alanyl-L-glutamine [extracellular space] + ATP [cytosol] + Water [cytosol] => ADP [cytosol] + L-alanyl-L-glutamine [cytosol] + proton [cytosol] + hydrogenphosphate [cytosol]
   Genes: HMPREF1045_RS03290 or HMPREF1045_RS03280 or HMPREF1045_RS03285 or (HMPREF1045_RS06085 or HMPREF1045_RS05970 or HMPREF1045_RS04685 or HMPREF1045_RS03270 or HMPREF1045_RS04860 or HMPREF1045_RS12085 or HMPREF1045_RS06830)

9. L-alanyl-L-glutamate transport via ABC system (ALAGLUabc)
   L-alanyl-L-glutamate [extracellular space] + ATP [cytosol] + Water [cytosol] => ADP [cytosol] + L-alanyl-L-glutamate [cytosol] + proton [cytosol] + hydrogenphosphate [cytosol]
   Genes: HMPREF1045_RS03290 or HMPREF1045_RS03280 or HMPREF1045_RS03285 or (HMPREF1045_RS06830 or HMPREF1045_RS04860 or HMPREF1045_RS12085 or HMPREF1045_RS04685 or HMPREF1045_RS03270 or HMPREF1045_RS05970 or HMPREF1045_RS06085)

10. L-alanylglycine transport via ABC system (ALAGLYabc)
   L-alanylglycine [extracellular space] + ATP [cytosol] + Water [cytosol] => ADP [cytosol] + L-alanylglycine [cytosol] + proton [cytosol] + hydrogenphosphate [cytosol]
   Genes: HMPREF1045_RS03290 or HMPREF1045_RS03280 or HMPREF1045_RS03285 or (HMPREF1045_RS06085 or HMPREF1045_RS05970 or HMPREF1045_RS04685 or HMPREF1045_RS03270 or HMPREF1045_RS12085 or HMPREF1045_RS04860 or HMPREF1045_RS06830)

11. L-alanyl-L-histidine transport via ABC system (ALAHISabc)
   L-alanyl-L-histidine [extracellular space] + ATP [cytosol] + Water [cytosol] => ADP [cytosol] + L-alanyl-L-histidine [cytosol] + proton [cytosol] + hydrogenphosphate [cytosol]
   Genes: HMPREF1045_RS03290 or HMPREF1045_RS03280 or HMPREF1045_RS03285 or (HMPREF1045_RS04860 or HMPREF1045_RS12085 or HMPREF1045_RS06830 or HMPREF1045_RS06085 or HMPREF1045_RS05970 or HMPREF1045_RS04685 or HMPREF1045_RS03270)

12. L-alanyl-L-leucine transport via ABC system (ALALEUabc)
   L-alanyl-L-leucine [extracellular space] + ATP [cytosol] + Water [cytosol] => ADP [cytosol] + L-alanyl-L-leucine [cytosol] + proton [cytosol] + hydrogenphosphate [cytosol]
   Genes: HMPREF1045_RS03290 or HMPREF1045_RS03280 or HMPREF1045_RS03285 or (HMPREF1045_RS04860 or HMPREF1045_RS12085 or HMPREF1045_RS06830 or HMPREF1045_RS06085 or HMPREF1045_RS05970 or HMPREF1045_RS04685 or HMPREF1045_RS03270)

13. L-alanyl-L-threonine transport via ABC system (ALATHRabc)
   L-alanyl-L-threonine [extracellular space] + ATP [cytosol] + Water [cytosol] => ADP [cytosol] + L-alanyl-L-threonine [cytosol] + proton [cytosol] + hydrogenphosphate [cytosol]
   Genes: HMPREF1045_RS03290 or HMPREF1045_RS03280 or HMPREF1045_RS03285 or (HMPREF1045_RS03270 or HMPREF1045_RS04685 or HMPREF1045_RS06085 or HMPREF1045_RS05970 or HMPREF1045_RS06830 or HMPREF1045_RS04860 or HMPREF1045_RS12085)

14. arbutin transport via PEP:Pyr PTS (ARBTpts)
   Arbutin [extracellular space] + Phosphoenolpyruvate [cytosol] => Arbutin 6-phosphate [cytosol] + Pyruvate [cytosol]
   Genes: unknown genes and HMPREF1045_RS07080

15. L-arabinose transport via ABC system (ARBabc), EC 3.6.3.17
   L-arabinose [extracellular space] + ATP [cytosol] + Water [cytosol] => ADP [cytosol] + L-arabinose [cytosol] + proton [cytosol] + hydrogenphosphate [cytosol]
   Genes: (unknown gene and HMPREF1045_RS11810 and unknown gene) or HMPREF1045_RS10345

16. L-arginine transport via ABC system (ARGabc), EC 3.6.3.21
   L-arginine [extracellular space] + ATP [cytosol] + Water [cytosol] => ADP [cytosol] + L-arginine [cytosol] + proton [cytosol] + hydrogenphosphate [cytosol]
   Genes: 1095735.3.1558_30.peg or 1095735.3.55_30.peg

17. Biotin transport via ABC system (BTNabc)
   ATP [cytosol] + Biotin [extracellular space] + Water [cytosol] => ADP [cytosol] + Biotin [cytosol] + proton [cytosol] + hydrogenphosphate [cytosol]
   Genes: 1095735.3.1060_16.peg

18. Calcium transport via proton antiport, irreversible (CAt4i)
   calcium(2+) [extracellular space] + proton [cytosol] => calcium(2+) [cytosol] + proton [extracellular space]

19. Cob(1)alamin transport via ABC system (CBL1abc), EC 3.6.3.33
   ATP [cytosol] + Cob(I)alamin [extracellular space] + Water [cytosol] => ADP [cytosol] + Cob(I)alamin [cytosol] + proton [cytosol] + hydrogenphosphate [cytosol]
   Genes: unknown gene and HMPREF1045_RS05040 and HMPREF1045_RS05050 and HMPREF1045_RS05045

20. Cob(II)alamin transport via ABC system (CBL2abc)
   ATP [cytosol] + Cob(II)alamin [extracellular space] + Water [cytosol] => ADP [cytosol] + Cob(II)alamin [cytosol] + proton [cytosol] + hydrogenphosphate [cytosol]
   Genes: HMPREF1045_RS05045 and HMPREF1045_RS05050 and HMPREF1045_RS05040

21. cadmium transport out via ABC system (CD2abc1), EC 3.6.3.3, 3.6.3.46
   ATP [cytosol] + Cadmium [cytosol] + Water [cytosol] => ADP [cytosol] + Cadmium [extracellular space] + proton [cytosol] + hydrogenphosphate [cytosol]
   Genes: HMPREF1045_RS11145 or HMPREF1045_RS07725

22. cadmium transport out via antiport, reversible (CD2t6r)
   Cadmium [cytosol] + proton [extracellular space] + potassium [extracellular space] <=> Cadmium [extracellular space] + proton [cytosol] + potassium [cytosol]
   Genes: HMPREF1045_RS09675

23. potassium transport via uniport reversible (facilitated diffusion) (Kt1r)
   potassium [extracellular space] <=> potassium [cytosol]

24. potassium proton antiporter irreversible (Kt3)
   proton [extracellular space] + potassium [cytosol] => proton [cytosol] + potassium [extracellular space]
   Genes: (HMPREF1045_RS10670 or HMPREF1045_RS10940) or (HMPREF1045_RS10945 or HMPREF1045_RS10665)

25. Zinc transport out via antiport (ZN2t4)
   proton [extracellular space] + potassium [extracellular space] + Zinc [cytosol] <=> proton [cytosol] + potassium [cytosol] + Zinc [extracellular space]
   Genes: HMPREF1045_RS09675

26. zinc transport via ABC system (ZNabc), EC 3.6.3.5
   ATP [cytosol] + Water [cytosol] + Zinc [extracellular space] => ADP [cytosol] + proton [cytosol] + hydrogenphosphate [cytosol] + Zinc [cytosol]
   Genes: HMPREF1045_RS11270 and HMPREF1045_RS11265 and unknown gene

27. L-cysteinylglycine transport via ABC system (CGLYabc)
   ATP [cytosol] + L-cysteinylglycine [extracellular space] + Water [cytosol] => ADP [cytosol] + L-cysteinylglycine [cytosol] + proton [cytosol] + hydrogenphosphate [cytosol]
   Genes: HMPREF1045_RS03290 or HMPREF1045_RS03280 or HMPREF1045_RS03285 or (HMPREF1045_RS05970 or HMPREF1045_RS06085 or HMPREF1045_RS03270 or HMPREF1045_RS04685 or HMPREF1045_RS12085 or HMPREF1045_RS04860 or HMPREF1045_RS06830)

28. CO2 Transporter via Diffusion (CO2t)
   Carbon dioxide [extracellular space] <=> Carbon dioxide [cytosol]

29. cobalt transport in/out via permease (no H+) (COBALTt5)
   Co2+ [cytosol] <=> Co2+ [extracellular space]
   Genes: HMPREF1045_RS10125 or HMPREF1045_RS09510

30. L-cysteine transport via ABC system (CYSabc), EC 3.6.3.21
   ATP [cytosol] + L-cysteine [extracellular space] + Water [cytosol] => ADP [cytosol] + L-cysteine [cytosol] + proton [cytosol] + hydrogenphosphate [cytosol]
   Genes: 1095735.3.1300_19.peg or 1095735.3.1505_19.peg or 1095735.3.833_20.peg

31. M-diaminopimelic acid ABC transport (DAPabc)
   meso-2,6-Diaminoheptanedioate [extracellular space] + ATP [cytosol] + Water [cytosol] => meso-2,6-Diaminoheptanedioate [cytosol] + ADP [cytosol] + proton [cytosol] + hydrogenphosphate [cytosol]

32. Gemcitabine (2,2-difluorodeoxycytidine) Purine nucleoside ABC transporter (DFDCYTDabc)
   ATP [cytosol] + Gemcitabine [extracellular space] + Water [cytosol] => ADP [cytosol] + Gemcitabine [cytosol] + proton [cytosol] + hydrogenphosphate [cytosol]

33. 2,2-Difluorodeoxyuridine export (DFDURIte)
   2,2-Difluorodeoxyuridine [cytosol] => 2,2-Difluorodeoxyuridine [extracellular space]

34. ethanol reversible transport via proton symport (ETOHt2r)
   Ethanol [extracellular space] + proton [extracellular space] <=> Ethanol [cytosol] + proton [cytosol]

35. iron (III) transport via ABC system (FE3abc), EC 3.6.3.30
   ATP [cytosol] + Fe3+ [extracellular space] + Water [cytosol] => ADP [cytosol] + Fe3+ [cytosol] + proton [cytosol] + hydrogenphosphate [cytosol]

36. iron III transport (FE3t4)
   Fe3+ [extracellular space] => Fe3+ [cytosol]
   Genes: HMPREF1045_RS04755 and HMPREF1045_RS04760

37. formate transport via diffusion (FORt)
   Formate [extracellular space] <=> Formate [cytosol]

38. D-fructose transport via PEP:Pyr PTS (FRUpts)
   D-Fructose [extracellular space] + Phosphoenolpyruvate [cytosol] => D-Fructose 1-phosphate [cytosol] + Pyruvate [cytosol]
   Genes: HMPREF1045_RS07080 and HMPREF1045_RS06680 and HMPREF1045_RS06680 and unknown gene and HMPREF1045_RS06680

39. Transport of D-Fructose via Uniport (FRUt1r)
   D-Fructose [extracellular space] <=> D-Fructose [cytosol]

40. Galactitol transport via PEP:Pyr PTS (GALTpts)
   galactitol [extracellular space] + Phosphoenolpyruvate [cytosol] => Galactitol 1-phosphate [cytosol] + Pyruvate [cytosol]
   Genes: unknown genes and HMPREF1045_RS07080

41. D-galactose transport via ABC system (GALabc), EC 3.6.3.17
   ATP [cytosol] + D-Galactose [extracellular space] + Water [cytosol] => ADP [cytosol] + D-Galactose [cytosol] + proton [cytosol] + hydrogenphosphate [cytosol]

42. D-glucosamine transport via PEP:Pyr PTS (GAMpts)
   D-Glucosamine [extracellular space] + Phosphoenolpyruvate [cytosol] => D-Glucosamine 6-phosphate [cytosol] + Pyruvate [cytosol]
   Genes: unknown gene and HMPREF1045_RS07080

43. D-glucose transport via ABC system (GLCabc), EC 3.6.3.17
   ATP [cytosol] + D-glucose [extracellular space] + Water [cytosol] => ADP [cytosol] + D-glucose [cytosol] + proton [cytosol] + hydrogenphosphate [cytosol]
   Genes: unknown genes and HMPREF1045_RS11810) or HMPREF1045_RS10345

44. D-glucose transport via PEP:Pyr PTS (GLCpts)
   D-glucose [extracellular space] + Phosphoenolpyruvate [cytosol] => D-Glucose 6-phosphate [cytosol] + Pyruvate [cytosol]
   Genes: unknown genes and HMPREF1045_RS07080 and unknown genes or (HMPREF1045_RS07605 and HMPREF1045_RS07605)

45. L-glutamine transport via ABC system (GLNabc), EC 3.6.3.21
   ATP [cytosol] + L-glutamine [extracellular space] + Water [cytosol] => ADP [cytosol] + L-glutamine [cytosol] + proton [cytosol] + hydrogenphosphate [cytosol]
   Genes: 1095735.3.188_24.peg

46. Glycyl-L-asparagine transport via ABC system (GLYASNabc)
   ATP [cytosol] + Glycyl-L-asparagine [extracellular space] + Water [cytosol] => ADP [cytosol] + Glycyl-L-asparagine [cytosol] + proton [cytosol] + hydrogenphosphate [cytosol]
   Genes: HMPREF1045_RS03290 or HMPREF1045_RS03280 or HMPREF1045_RS03285 or (HMPREF1045_RS04685 or HMPREF1045_RS03270 or HMPREF1045_RS06085 or HMPREF1045_RS05970 or HMPREF1045_RS06830 or HMPREF1045_RS04860 or HMPREF1045_RS12085)

47. Glycyl-L-aspartate transport via ABC system (GLYASPabc)
   ATP [cytosol] + Glycyl-L-aspartate [extracellular space] + Water [cytosol] => ADP [cytosol] + Glycyl-L-aspartate [cytosol] + proton [cytosol] + hydrogenphosphate [cytosol]
   Genes: HMPREF1045_RS03290 or HMPREF1045_RS03280 or HMPREF1045_RS03285 or (HMPREF1045_RS04860 or HMPREF1045_RS12085 or HMPREF1045_RS06830 or HMPREF1045_RS06085 or HMPREF1045_RS05970 or HMPREF1045_RS03270 or HMPREF1045_RS04685)

48. Glycine betaine transport via ABC system (GLYBabc)
   ATP [cytosol] + glycine betaine [extracellular space] + Water [cytosol] => ADP [cytosol] + glycine betaine [cytosol] + proton [cytosol] + hydrogenphosphate [cytosol]
   Genes: HMPREF1045_RS09660 or HMPREF1045_RS09665

49. Gly-Cys ABC transporter (GLYCYSabc)
   ATP [cytosol] + Gly-Cys [extracellular space] + Water [cytosol] => ADP [cytosol] + Gly-Cys [cytosol] + proton [cytosol] + hydrogenphosphate [cytosol]
   Genes: HMPREF1045_RS03290 or HMPREF1045_RS03280 or HMPREF1045_RS03285 or (HMPREF1045_RS06085 or HMPREF1045_RS05970 or HMPREF1045_RS03270 or HMPREF1045_RS04685 or HMPREF1045_RS04860 or HMPREF1045_RS12085 or HMPREF1045_RS06830)

50. Glycerol Transport via Channel (GLYCt)
   Glycerol [cytosol] <=> Glycerol [extracellular space]
   Genes: HMPREF1045_RS11305

51. Glycyl-L-glutamine transport via ABC system (GLYGLNabc)
   ATP [cytosol] + Glycyl-L-glutamine [extracellular space] + Water [cytosol] => ADP [cytosol] + Glycyl-L-glutamine [cytosol] + proton [cytosol] + hydrogenphosphate [cytosol]
   Genes: HMPREF1045_RS03290 or HMPREF1045_RS03280 or HMPREF1045_RS03285 or (HMPREF1045_RS04685 or HMPREF1045_RS03270 or HMPREF1045_RS06085 or HMPREF1045_RS05970 or HMPREF1045_RS06830 or HMPREF1045_RS12085 or HMPREF1045_RS04860)

52. Glycyl-L-glutamate transport via ABC system (GLYGLUabc)
   ATP [cytosol] + Glycyl-L-glutamate [extracellular space] + Water [cytosol] => ADP [cytosol] + Glycyl-L-glutamate [cytosol] + proton [cytosol] + hydrogenphosphate [cytosol]
   Genes: HMPREF1045_RS03290 or HMPREF1045_RS03280 or HMPREF1045_RS03285 or (HMPREF1045_RS04685 or HMPREF1045_RS03270 or HMPREF1045_RS06085 or HMPREF1045_RS05970 or HMPREF1045_RS06830 or HMPREF1045_RS12085 or HMPREF1045_RS04860)

53. Transport of Glycylleucine by the Apical Pept1 Amino Acid Transporters (GLYLEUPEPT1tc)
   Glycylleucine [extracellular space] + proton [extracellular space] => Glycylleucine [cytosol] + proton [cytosol]
   Genes: HMPREF1045_RS03290 or HMPREF1045_RS03280 or HMPREF1045_RS03285 or (HMPREF1045_RS12085 or HMPREF1045_RS04860 or HMPREF1045_RS06830 or HMPREF1045_RS05970 or HMPREF1045_RS06085 or HMPREF1045_RS04685 or HMPREF1045_RS03270)

54. Glycyl-L-methionine transport via ABC system (GLYMETabc)
   ATP [cytosol] + Glycyl-L-methionine [extracellular space] + Water [cytosol] => ADP [cytosol] + Glycyl-L-methionine [cytosol] + proton [cytosol] + hydrogenphosphate [cytosol]
   Genes: HMPREF1045_RS03290 or HMPREF1045_RS03280 or HMPREF1045_RS03285 or (HMPREF1045_RS06830 or HMPREF1045_RS12085 or HMPREF1045_RS04860 or HMPREF1045_RS03270 or HMPREF1045_RS04685 or HMPREF1045_RS05970 or HMPREF1045_RS06085)

55. Glycyl-L-phenylalanine transport via ABC system (GLYPHEabc)
   ATP [cytosol] + Glycylphenylalanine [extracellular space] + Water [cytosol] => ADP [cytosol] + Glycylphenylalanine [cytosol] + proton [cytosol] + hydrogenphosphate [cytosol]
   Genes: HMPREF1045_RS03290 or HMPREF1045_RS03280 or HMPREF1045_RS03285 or (HMPREF1045_RS06830 or HMPREF1045_RS12085 or HMPREF1045_RS04860 or HMPREF1045_RS03270 or HMPREF1045_RS04685 or HMPREF1045_RS05970 or HMPREF1045_RS06085)

56. Glycyl-L-proline transport via ABC system (GLYPROabc)
   ATP [cytosol] + Glycylproline [extracellular space] + Water [cytosol] => ADP [cytosol] + Glycylproline [cytosol] + proton [cytosol] + hydrogenphosphate [cytosol]
   Genes: HMPREF1045_RS03290 or HMPREF1045_RS03280 or HMPREF1045_RS03285 or (HMPREF1045_RS06830 or HMPREF1045_RS04860 or HMPREF1045_RS12085 or HMPREF1045_RS03270 or HMPREF1045_RS04685 or HMPREF1045_RS05970 or HMPREF1045_RS06085)

57. Glycyl-L-tyrosine transport via ABC system (GLYTYRabc)
   ATP [cytosol] + Glycyl-L-tyrosine [extracellular space] + Water [cytosol] => ADP [cytosol] + Glycyl-L-tyrosine [cytosol] + proton [cytosol] + hydrogenphosphate [cytosol]
   Genes: HMPREF1045_RS03290 or HMPREF1045_RS03280 or HMPREF1045_RS03285 or (HMPREF1045_RS12085 or HMPREF1045_RS04860 or HMPREF1045_RS06830 or HMPREF1045_RS05970 or HMPREF1045_RS06085 or HMPREF1045_RS04685 or HMPREF1045_RS03270)

58. H2O Transport via Diffusion (H2Ot)
   Water [extracellular space] <=> Water [cytosol]

59. Heme transport via ABC system (HEMEti), EC 3.6.3.41
   ATP [cytosol] + Water [cytosol] + Protoheme [extracellular space] => ADP [cytosol] + proton [cytosol] + Protoheme [cytosol] + hydrogenphosphate [cytosol]

60. Mercury (Hg+2) ABC transporter (HG2abc)
   ATP [cytosol] + Water [cytosol] + Hg2+ [cytosol] => ADP [cytosol] + proton [cytosol] + Hg2+ [extracellular space] + hydrogenphosphate [cytosol]
   Genes: HMPREF1045_RS11145 or HMPREF1045_RS07725

61. Transport of L-Histidine by Y+ Transporter (HISCAT1)
   L-histidine [cytosol] <=> L-histidine [extracellular space]
   Genes: 1095735.3.1846_16.peg

62. Hydroxymethylpyrimidine transport via ABC (HMPyrABC)
   4-Amino-5-hydroxymethyl-2-methylpyrimidine [extracellular space] + ATP [cytosol] + Water [cytosol] => 4-Amino-5-hydroxymethyl-2-methylpyrimidine [cytosol] + ADP [cytosol] + proton [cytosol] + hydrogenphosphate [cytosol]
   Genes: 1095735.3.980_28.peg or 1095735.3.981_29.peg or 1095735.3.982_26.peg

63. L-isoleucine transport via ABC system (ILEabc)
   ATP [cytosol] + Water [cytosol] + L-isoleucine [extracellular space] => ADP [cytosol] + proton [cytosol] + L-isoleucine [cytosol] + hydrogenphosphate [cytosol]
   Genes: 1095735.3.953_24.peg or 1095735.3.954_25.peg or 1095735.3.955_26.peg or 1095735.3.956_23.peg or 1095735.3.957_22.peg

64. L-isoleucine reversible transport via proton symport (ILEt2r)
   proton [extracellular space] + L-isoleucine [extracellular space] <=> proton [cytosol] + L-isoleucine [cytosol]
   Genes: HMPREF1045_RS10445

65. Transport of L-Isoleucine  via Sodium Symport (ILEt4)
   L-isoleucine [extracellular space] + Sodium [extracellular space] => L-isoleucine [cytosol] + Sodium [cytosol]
   Genes: 1095735.3.1511_27.peg

66. Lactose transport via PEP:Pyr PTS (LACpts), EC 2.8.3.1
   Lactose [extracellular space] + Phosphoenolpyruvate [cytosol] => Lactose 6-phosphate [cytosol] + Pyruvate [cytosol]
   Genes: HMPREF1045_RS07115 or HMPREF1045_RS07120 or HMPREF1045_RS07115

67. L-leucine transport via ABC system (LEUabc)
   ATP [cytosol] + Water [cytosol] + L-leucine [extracellular space] => ADP [cytosol] + proton [cytosol] + L-leucine [cytosol] + hydrogenphosphate [cytosol]
   Genes: 1095735.3.953_24.peg or 1095735.3.954_25.peg or 1095735.3.955_26.peg or 1095735.3.956_23.peg or 1095735.3.957_22.peg

68. L-leucine reversible transport via proton symport (LEUt2r)
   proton [extracellular space] + L-leucine [extracellular space] <=> proton [cytosol] + L-leucine [cytosol]
   Genes: HMPREF1045_RS10445

69. Transport of L-Leucine via Sodium Symport (LEUt4)
   L-leucine [extracellular space] + Sodium [extracellular space] => L-leucine [cytosol] + Sodium [cytosol]
   Genes: 1095735.3.1511_27.peg

70. L-Lactate Reversible Transport via Proton Symport (L_LACt2r)
   proton [extracellular space] + L-lactate [extracellular space] <=> proton [cytosol] + L-lactate [cytosol]

71. maltohexaose transport via ABC system (MALTHXabc)
   ATP [cytosol] + Water [cytosol] + Maltohexaose [extracellular space] => ADP [cytosol] + proton [cytosol] + Maltohexaose [cytosol] + hydrogenphosphate [cytosol]
   Genes: HMPREF1045_RS11105 or HMPREF1045_RS11100 or HMPREF1045_RS11110

72. Maltotriose transport via ABC system (MALTTRabc), EC 3.6.3
   ATP [cytosol] + Water [cytosol] + maltotriose [extracellular space] => ADP [cytosol] + proton [cytosol] + maltotriose [cytosol] + hydrogenphosphate [cytosol]
   Genes: HMPREF1045_RS11105 and unknown gene and HMPREF1045_RS11100 and HMPREF1045_RS11110

73. maltose transport via ABC system (MALTabc), EC 3.6.3.19
   ATP [cytosol] + Water [cytosol] + Maltose [extracellular space] => ADP [cytosol] + proton [cytosol] + Maltose [cytosol] + hydrogenphosphate [cytosol]
   Genes: (unknown gene and HMPREF1045_RS11810 and unknown gene) or HMPREF1045_RS10345 or (HMPREF1045_RS11100 and HMPREF1045_RS11110 and HMPREF1045_RS11105)

74. maltose transport via PEP:Pyr PTS (MALTpts)
   Maltose [extracellular space] + Phosphoenolpyruvate [cytosol] => Maltose 6-phosphate [cytosol] + Pyruvate [cytosol]
   Genes: HMPREF1045_RS07605 and HMPREF1045_RS07080 and HMPREF1045_RS07605 and unknown gene

75. mannose transport via ABC transporter (MANabc)
   ATP [cytosol] + Water [cytosol] + D-Mannose [extracellular space] => ADP [cytosol] + proton [cytosol] + D-Mannose [cytosol] + hydrogenphosphate [cytosol]

76. D-mannose transport via PEP:Pyr PTS (MANpts)
   D-Mannose [extracellular space] + Phosphoenolpyruvate [cytosol] => D-Mannose 6-phosphate [cytosol] + Pyruvate [cytosol]
   Genes: unknown gene and HMPREF1045_RS04945 and HMPREF1045_RS07080 and HMPREF1045_RS04945 and HMPREF1045_RS04950

77. L-methionyl-L-alanine transport via ABC system (METALAabc)
   ATP [cytosol] + Water [cytosol] + L-methionyl-L-alanine [extracellular space] => ADP [cytosol] + proton [cytosol] + L-methionyl-L-alanine [cytosol] + hydrogenphosphate [cytosol]
   Genes: HMPREF1045_RS03290 or HMPREF1045_RS03280 or HMPREF1045_RS03285 or (HMPREF1045_RS06085 or HMPREF1045_RS05970 or HMPREF1045_RS03270 or HMPREF1045_RS04685 or HMPREF1045_RS12085 or HMPREF1045_RS04860 or HMPREF1045_RS06830)

78. D-methionine transport via ABC system (METDabc)
   ATP [cytosol] + Water [cytosol] + D-Methionine [extracellular space] => ADP [cytosol] + proton [cytosol] + D-Methionine [cytosol] + hydrogenphosphate [cytosol]
   Genes: HMPREF1045_RS09430 and HMPREF1045_RS09415 and unknown gene

79. L-methionine S-oxide transport via ABC system (METSOX1abc)
   ATP [cytosol] + Water [cytosol] + L-Methionine Sulfoxide [extracellular space] => ADP [cytosol] + proton [cytosol] + L-Methionine Sulfoxide [cytosol] + hydrogenphosphate [cytosol]
   Genes: HMPREF1045_RS09415 and unknown gene and HMPREF1045_RS09430

80. L-methionine R-oxide transport via ABC system (METSOX2abc)
   ATP [cytosol] + Water [cytosol] + L-methionine-R-sulfoxide [extracellular space] => ADP [cytosol] + proton [cytosol] + L-methionine-R-sulfoxide [cytosol] + hydrogenphosphate [cytosol]
   Genes: HMPREF1045_RS09415 and unknown gene and HMPREF1045_RS09430

81. L-methionine transport via ABC system (METabc)
   ATP [cytosol] + Water [cytosol] + L-methionine [extracellular space] => ADP [cytosol] + proton [cytosol] + L-methionine [cytosol] + hydrogenphosphate [cytosol]
   Genes: 1095735.3.1062_23.peg or 1095735.3.115_23.peg or 1095735.3.1301_25.peg or 1095735.3.1303_23.peg or 1095735.3.1304_24.peg or 1095735.3.1548_28.peg or 1095735.3.1549_27.peg or 1095735.3.1550_26.peg or 1095735.3.282_23.peg or 1095735.3.83_23.peg

82. Menaquinone secretion (menaquinone 7) (MK7te)
   Menaquinone 7 [extracellular space] => Menaquinone 7 [cytosol]

83. mannitol transport via PEP:Pyr PTS (MNLpts)
   D-Mannitol [extracellular space] + Phosphoenolpyruvate [cytosol] => D-Mannitol 1-phosphate [cytosol] + Pyruvate [cytosol]
   Genes: unknown genes and HMPREF1045_RS07080 and unknown gene

84. manganese transport via ABC system (MNabc), EC 3.6.3.35
   ATP [cytosol] + Water [cytosol] + Mn2+ [extracellular space] => ADP [cytosol] + proton [cytosol] + Mn2+ [cytosol] + hydrogenphosphate [cytosol]
   Genes: HMPREF1045_RS04215 and unknown gene and HMPREF1045_RS04205 and HMPREF1045_RS04210

85. manganese transport in via proton symport (MNt2)
   proton [extracellular space] + Mn2+ [extracellular space] => proton [cytosol] + Mn2+ [cytosol]
   Genes: HMPREF1045_RS06700

86. Nicotinic acid transport in via ABC transporter (NACabc)
   ATP [cytosol] + Water [cytosol] + Nicotinate [extracellular space] => ADP [cytosol] + proton [cytosol] + Nicotinate [cytosol] + hydrogenphosphate [cytosol]
   Genes: 1095735.3.195.peg

87. Sodium Proton Antiporter (H:Na Is 1:1) (NAt3_1)
   proton [extracellular space] + Sodium [cytosol] <=> proton [cytosol] + Sodium [extracellular space]
   Genes: HMPREF1045_RS05200 or (HMPREF1045_RS05200 and unknown gene)

88. Transport of Ammonium ion (NH4tb), EC 3.2.1.18
   Ammonium [extracellular space] <=> Ammonium [cytosol]

89. O2 transport in via diffusion (O2t5i)
   O2 [extracellular space] => O2 [cytosol]

90. Lead (Pb+2) ABC transporter (PBt)
   ATP [cytosol] + Water [cytosol] + Lead [cytosol] => ADP [cytosol] + proton [cytosol] + Lead [extracellular space] + hydrogenphosphate [cytosol]
   Genes: HMPREF1045_RS11145 or HMPREF1045_RS07725

91. phosphate transport via ABC system (PIabc), EC 3.6.3.27
   ATP [cytosol] + Water [cytosol] + hydrogenphosphate [extracellular space] => ADP [cytosol] + proton [cytosol] + 2 hydrogenphosphate [cytosol]
   Genes: HMPREF1045_RS04085 and HMPREF1045_RS04090 and HMPREF1045_RS04095 and (HMPREF1045_RS04100 or HMPREF1045_RS04105)

92. PIt7ir
   3 Sodium [extracellular space] + hydrogenphosphate [extracellular space] => 3 Sodium [cytosol] + hydrogenphosphate [cytosol]
   Genes: HMPREF1045_RS03380 or WP_000026672.1

93. Pantothenate transport via ECF transporter (PNTOabc)
   ATP [cytosol] + Water [cytosol] + (R)-Pantothenate [extracellular space] => ADP [cytosol] + proton [cytosol] + hydrogenphosphate [cytosol] + (R)-Pantothenate [cytosol]
   Genes: 1095735.3.196.peg

94. L-proline transport via ABC system (PROabc)
   ATP [cytosol] + Water [cytosol] + L-proline [extracellular space] => ADP [cytosol] + proton [cytosol] + hydrogenphosphate [cytosol] + L-proline [cytosol]
   Genes: HMPREF1045_RS09660 or HMPREF1045_RS09665

95. Putrescine-ABC transport (PTRCabc), EC 3.6.3.31
   ATP [cytosol] + Water [cytosol] + Putrescine [extracellular space] => ADP [cytosol] + proton [cytosol] + hydrogenphosphate [cytosol] + Putrescine [cytosol]
   Genes: unknown gene and HMPREF1045_RS02775 and HMPREF1045_RS02765 and unknown genes and HMPREF1045_RS02770 and HMPREF1045_RS02780

96. Pyridoxine transport via ECF transporter (PYDXNabc)
   ATP [cytosol] + Water [cytosol] + Pyridoxine [extracellular space] => ADP [cytosol] + proton [cytosol] + hydrogenphosphate [cytosol] + Pyridoxine [cytosol]
   Genes: 1095735.3.1160_18.peg

97. riboflavin transport in via proton symport reversible (RIBFLVt2r)
   proton [extracellular space] + Riboflavin [extracellular space] <=> proton [cytosol] + Riboflavin [cytosol]
   Genes: HMPREF1045_RS10635

98. Riboflavin Transport (ATP Dependent) (RIBFLVt3)
   ATP [cytosol] + Water [cytosol] + Riboflavin [extracellular space] => ADP [cytosol] + proton [cytosol] + hydrogenphosphate [cytosol] + Riboflavin [cytosol]
   Genes: 1095735.3.1546.peg

99. salicin transport via PEP:Pyr PTS (SALCpts)
   Phosphoenolpyruvate [cytosol] + Salicin [extracellular space] => Pyruvate [cytosol] + Salicin 6-phosphate [cytosol]
   Genes: unknown genes and HMPREF1045_RS07080 and unknown genes

100. D sorbitol transport via PEPPyr PTS (SBTpts)
   Phosphoenolpyruvate [cytosol] + D-glucitol [extracellular space] => Pyruvate [cytosol] + D-Sorbitol 6-phosphate [cytosol]
   Genes: HMPREF1045_RS07080 and unknown genes

101. Siroheme transport via ABC system (SHEMEabc)
   ATP [cytosol] + Water [cytosol] + Siroheme [extracellular space] => ADP [cytosol] + proton [cytosol] + hydrogenphosphate [cytosol] + Siroheme [cytosol]

102. sulfate transport in via proton symport (SO4t2)
   proton [extracellular space] + sulfate [extracellular space] <=> proton [cytosol] + sulfate [cytosol]

103. spermidine transport via ABC system (SPMDabc), EC 3.6.3.31
   ATP [cytosol] + Water [cytosol] + Spermidine [extracellular space] => ADP [cytosol] + proton [cytosol] + hydrogenphosphate [cytosol] + Spermidine [cytosol]
   Genes: unknown gene and HMPREF1045_RS02770 and HMPREF1045_RS02780 and HMPREF1045_RS02775 and unknown genes and HMPREF1045_RS02765

104. Succinate transport via diffusion (SUCCt)
   Succinate [cytosol] <=> Succinate [extracellular space]

105. sucrose transport via PEP:Pyr PTS (SUCpts), EC 2.7.1.69
   Phosphoenolpyruvate [cytosol] + Sucrose [extracellular space] => Pyruvate [cytosol] + Sucrose 6-phosphate [cytosol]
   Genes: unknown gene and HMPREF1045_RS10240 and HMPREF1045_RS07080 and HMPREF1045_RS10240

106. thiamine transport via ABC system (THMabc)
   ATP [cytosol] + Water [cytosol] + Thiamin [extracellular space] => ADP [cytosol] + proton [cytosol] + hydrogenphosphate [cytosol] + Thiamin [cytosol]
   Genes: 1095735.3.1689_25.peg or 1095735.3.1690_23.peg or 1095735.3.1691_24.peg

107. trehalose transport via PEP:Pyr PTS (TREpts), EC 2.7.1.69
   Phosphoenolpyruvate [cytosol] + Trehalose [extracellular space] => Pyruvate [cytosol] + alpha,alpha-Trehalose 6-phosphate [cytosol]
   Genes: unknown genes and HMPREF1045_RS07080

108. uracil transport in via proton symport (URAt2)
   proton [extracellular space] + uracil [extracellular space] => proton [cytosol] + uracil [cytosol]
   Genes: HMPREF1045_RS05680

109. L-valine transport via ABC system (VALabc)
   ATP [cytosol] + Water [cytosol] + L-valine [extracellular space] => ADP [cytosol] + proton [cytosol] + hydrogenphosphate [cytosol] + L-valine [cytosol]
   Genes: 1095735.3.953_24.peg or 1095735.3.954_25.peg or 1095735.3.955_26.peg or 1095735.3.956_23.peg or 1095735.3.957_22.peg

110. L-valine reversible transport via proton symport (VALt2r)
   proton [extracellular space] + L-valine [extracellular space] <=> proton [cytosol] + L-valine [cytosol]
   Genes: HMPREF1045_RS10445

111. L-Valine Transport in via Sodium Symport (VALt4)
   Sodium [extracellular space] + L-valine [extracellular space] => Sodium [cytosol] + L-valine [cytosol]
   Genes: 1095735.3.1511_27.peg

112. xanthine transport in via proton symport (XANt2)
   proton [extracellular space] + Xanthine [extracellular space] => proton [cytosol] + Xanthine [cytosol]
   Genes: 1095735.3.1360.peg

113. Major Facilitator(MFS) TCDB:2.A.1.14.6 (r2137)
   Chloride [extracellular space] <=> Chloride [cytosol]

114. 7-Aminoclonazepam transport, reversible, hypothetical reaction (t7ACZP)
   7-Aminoclonazepam [extracellular space] <=> 7-Aminoclonazepam [cytosol]

115. 7-Amino Nitrozepam transport, reversible, hypothetical reaction (tANZP)
   7-Amino Nitrozepam [extracellular space] <=> 7-Amino Nitrozepam [cytosol]

116. Chloramphenicol transport, reversible, hypothetical reaction (tCAP)
   Chloramphenicol [extracellular space] <=> Chloramphenicol [cytosol]

117. Clonazepam transport, reversible, hypothetical reaction (tCZP)
   Clonazepam [extracellular space] <=> Clonazepam [cytosol]

118. Nitrosochloramphenicol transport, reversible, hypothetical reaction (tNCAP)
   Nitrosochloramphenicol [extracellular space] <=> Nitrosochloramphenicol [cytosol]

119. Nitrazepam transport, reversible, hypothetical reaction (tNZP)
   Nitrazepam, Benzalin, Neozepam [extracellular space] <=> Nitrazepam, Benzalin, Neozepam [cytosol]

120. Copper transport via ABC system (Cuabc), EC 3.6.3.4
   ATP [cytosol] + Cu2+ [extracellular space] + Water [cytosol] => ADP [cytosol] + Cu2+ [cytosol] + proton [cytosol] + hydrogenphosphate [cytosol]
   Genes: HMPREF1045_RS11145 or HMPREF1045_RS07725

121. Copper export via ATPase (Cut1), EC 3.6.3, 3.6.3.4
   ATP [cytosol] + Cu2+ [cytosol] + Water [cytosol] => ADP [cytosol] + Cu2+ [extracellular space] + proton [cytosol] + hydrogenphosphate [cytosol]
   Genes: HMPREF1045_RS07725 or HMPREF1045_RS11145

122. Folate Transport by ABCa11 (FOLABCCte)
   ATP [cytosol] + Folate [cytosol] + Water [cytosol] => ADP [cytosol] + Folate [extracellular space] + proton [cytosol] + hydrogenphosphate [cytosol]
   Genes: 1095735.3.1709_26.peg or 1095735.3.1710_27.peg or 1095735.3.1711_27.peg

123. Folate Transport via Proton Symport (FOLt)
   Folate [extracellular space] + proton [extracellular space] <=> Folate [cytosol] + proton [cytosol]

124. magnesium transport via ABC system (MG2abc), EC 3.6.3.2
   ATP [cytosol] + Water [cytosol] + magnesium [extracellular space] => ADP [cytosol] + proton [cytosol] + magnesium [cytosol] + hydrogenphosphate [cytosol]

125. magnesium transport in/out via permease (no H+) (MGt5)
   magnesium [cytosol] <=> magnesium [extracellular space]
   Genes: (KK076_RS08690 [WP_000815623.1] or KK076_RS07580 [WP_000242267.1]) or (HMPREF1045_RS09510 or HMPREF1045_RS10125)

Genes: HMPREF1045_RS07080, 1095735.3.441_55.peg, 1095735.3.442_54.peg, 1095735.3.443_56.peg, HMPREF1045_RS03290, HMPREF1045_RS03280, HMPREF1045_RS03285, HMPREF1045_RS05970, HMPREF1045_RS06085, HMPREF1045_RS03270, HMPREF1045_RS04685, HMPREF1045_RS04860, HMPREF1045_RS12085, HMPREF1045_RS06830, HMPREF1045_RS11810, HMPREF1045_RS10345, 1095735.3.1558_30.peg, 1095735.3.55_30.peg, 1095735.3.1060_16.peg, HMPREF1045_RS05040, HMPREF1045_RS05050, HMPREF1045_RS05045, HMPREF1045_RS11145, HMPREF1045_RS07725, HMPREF1045_RS09675, HMPREF1045_RS10125, HMPREF1045_RS09510, 1095735.3.1300_19.peg, 1095735.3.1505_19.peg, 1095735.3.833_20.peg, HMPREF1045_RS04755, HMPREF1045_RS04760, 1095735.3.1709_26.peg, 1095735.3.1710_27.peg, 1095735.3.1711_27.peg, HMPREF1045_RS06680, HMPREF1045_RS07605, 1095735.3.188_24.peg, HMPREF1045_RS09660, HMPREF1045_RS09665, HMPREF1045_RS11305, 1095735.3.1846_16.peg, 1095735.3.980_28.peg, 1095735.3.981_29.peg, 1095735.3.982_26.peg, 1095735.3.953_24.peg, 1095735.3.954_25.peg, 1095735.3.955_26.peg, 1095735.3.956_23.peg, 1095735.3.957_22.peg, HMPREF1045_RS10445, 1095735.3.1511_27.peg, HMPREF1045_RS10670, HMPREF1045_RS10940, HMPREF1045_RS10945, HMPREF1045_RS10665, HMPREF1045_RS07115, HMPREF1045_RS07120, HMPREF1045_RS11105, HMPREF1045_RS11100, HMPREF1045_RS11110, HMPREF1045_RS04945, HMPREF1045_RS04950, HMPREF1045_RS09430, HMPREF1045_RS09415, 1095735.3.1062_23.peg, 1095735.3.115_23.peg, 1095735.3.1301_25.peg, 1095735.3.1303_23.peg, 1095735.3.1304_24.peg, 1095735.3.1548_28.peg, 1095735.3.1549_27.peg, 1095735.3.1550_26.peg, 1095735.3.282_23.peg, 1095735.3.83_23.peg, KK076_RS08690, KK076_RS07580, HMPREF1045_RS04215, HMPREF1045_RS04205, HMPREF1045_RS04210, HMPREF1045_RS06700, 1095735.3.195.peg, HMPREF1045_RS05200, HMPREF1045_RS04085, HMPREF1045_RS04090, HMPREF1045_RS04095, HMPREF1045_RS04100, HMPREF1045_RS04105, HMPREF1045_RS03380, WP_000026672.1, 1095735.3.196.peg, HMPREF1045_RS02775, HMPREF1045_RS02765, HMPREF1045_RS02770, HMPREF1045_RS02780, 1095735.3.1160_18.peg, HMPREF1045_RS10635, 1095735.3.1546.peg, HMPREF1045_RS10240, 1095735.3.1689_25.peg, 1095735.3.1690_23.peg, 1095735.3.1691_24.peg, HMPREF1045_RS05680, 1095735.3.1360.peg, HMPREF1045_RS11270, HMPREF1045_RS11265